Ubiquinone and other terpenoid-quinone biosynthesis in Companilactobacillus paralimentarius
Subsystem of Lactobacillus paralimentarius DSM 19674 (Tjmoutinho/Lactobacillus), a genome-scale metabolic model of Companilactobacillus paralimentarius. It holds 7 reactions and 4 genes.
The model file names no subsystems; reactions are grouped by the subsystem or pathway that their identifiers have in BiGG, VMH, KEGG or MetaCyc, so a group may be only a fragment of its pathway.

- 2-Oxoglutarate + L-Tyrosine ⇌ L-Glutamate + p-hydroxyphenylpyruvate in the cytosol. L-Tyrosine:2-oxoglutarate aminotransferase (EC 2.6.1.1, 2.6.1.5, 2.6.1.57), encoded by 1423788_._3_._peg_._1165 or 1423788_._3_._peg_._1417 or 1423788_._3_._peg_._2601 or 1423788_._3_._peg_._894.
- S-Adenosyl-L-methionine + 2-Octaprenyl-6-methoxy-1,4-benzoquinone → S-Adenosyl-homocysteine + H+ + 2-Octaprenyl-3-methyl-6-methoxy-1,4-benzoquinone in the cytosol. rxn03397_c (EC 2.1.1.201), no gene assigned.
- NADPH + O2 + H+ + 2-Octaprenyl-3-methyl-6-methoxy-1,4-benzoquinone → H2O + NADP + 2-Octaprenyl-3-methyl-5-hydroxy-6-methoxy-1,4-benzoquinone in the cytosol. 2-Octaprenyl-3-methyl-6-methoxy-1,4-benzoquinone ,NADPH2:oxygen oxidoreductase (EC 1.14.13.-), no gene assigned.
- S-Adenosyl-L-methionine + 2-Octaprenyl-3-methyl-5-hydroxy-6-methoxy-1,4-benzoquinone → S-Adenosyl-homocysteine + H+ + Ubiquinone-8 in the cytosol. 3-demethylubiquinone-9 3-o-methyltransferase (EC 2.1.1.64), no gene assigned.
- S-Adenosyl-L-methionine + 2-Octaprenyl-6-hydroxyphenol → S-Adenosyl-homocysteine + H+ + 2-Octaprenyl-6-methoxyphenol in the cytosol. S-adenosyl-L-methionine:3-(all-trans-octaprenyl)benzene-1,2-diol 2-O-methyltransferase (EC 2.1.1.222), no gene assigned.
- 4-Hydroxybenzoate + Farnesylfarnesylgeraniol → PPi + H+ + 3-Octaprenyl-4-hydroxybenzoate in the cytosol. all-trans-octaprenyl-diphosphate:4-hydroxybenzoate 3-octaprenyltransferase (EC 2.5.1.-, 2.5.1.39), no gene assigned.
- H+ + 3-Octaprenyl-4-hydroxybenzoate → CO2 + 2-Octaprenylphenol in the cytosol. 3-octaprenyl-4-hydroxybenzoate carboxy-lyase (EC 4.1.1.-), no gene assigned.